De Novo Triacylglycerol Biosynthesis TG(21:0/i-20:0/i-22:0) (SMP0106045, PW107086)

Organism: Rattus norvegicus
Category: Metabolic

Description
A triglyceride (TG, triacylglycerol, TAG, or triacylglyceride) is an ester derived from glycerol and three fatty acids. Triglycerides are the main constituents of body fat in humans and other animals, as well as vegetable fat. They are also present in the blood to enable the bidirectional transference of adipose fat and blood glucose from the liver, and are a major component of human skin oils (Wikipedia). De novo biosynthesis of triglycerides is also known as the phosphatidic acid pathway, and it is mainly associated with the liver and adipose tissue. All membrane-localized enzymes are coloured dark green in the image. First, dihydroxyacetone phosphate (or glycerone phosphate) from glycolysis is used by the cytosolic enzyme glycerol-3-phosphate dehydrogenase [NAD(+)] to synthesize sn-glycerol 3-phosphate. Second, the mitochondrial outer membrane enzyme glycerol-3-phosphate acyltransferase esterifies an acyl-group to the sn-1 position of sn-glycerol 3-phosphate to form 1-acyl-sn-glycerol 3-phosphate (lysophosphatidic acid or LPA). The next three steps are localized to the endoplasmic reticulum membrane. The enzyme 1-acyl-sn-glycerol-3-phosphate acyltransferase converts LPA into phosphatidic acid (1,2-diacyl-sn-glycerol 3-phosphate) by esterifying an acyl-group to the sn-2 position of the glycerol backbone. Next, magnesium-dependent phosphatidate phosphatase catalyzes the conversion of phosphatidic acid into diacylglycerol. Last, the enzyme diacylglycerol O-acyltransferase synthesizes triacylglycerol from diacylglycerol and a fatty acyl-CoA.

Reactions and transport
1. NADH + Dihydroxyacetone phosphate + Hydrogen Ion => NAD + Glycerol 3-phosphate; enzyme: Glycerol-3-phosphate dehydrogenase [NAD(+)], cytoplasmic (Gpd1l)
2. Heneicosanoyl-CoA + Glycerol 3-phosphate => Coenzyme A + LPA(21:0/0:0); enzyme: Glycerol-3-phosphate acyltransferase 2, mitochondrial (Gpat2)
3. Transport: LPA(21:0/0:0) [Mitochondrial Outer Membrane] => LPA(21:0/0:0) [Endoplasmic Reticulum Membrane]
4. LPA(21:0/0:0) + Isoeicosanoyl-CoA => Coenzyme A + PA(21:0/i-20:0); enzyme: 1-acylglycerol-3-phosphate O-acyltransferase 1
5. Water + PA(21:0/i-20:0) => DG(21:0/i-20:0/0:0) + Phosphate; enzyme: Lipin 2
6. Isodocosanoyl-CoA + DG(21:0/i-20:0/0:0) => Coenzyme A + TG(21:0/i-20:0/i-22:0); enzyme: Diacylglycerol O-acyltransferase (Dgat1)

Linked pathways
Glycolysis via Dihydroxyacetone phosphate

Proteins
Glycerol-3-phosphate dehydrogenase [NAD(+)] (Gpd1l, D3ZAP9); Glycerol-3-phosphate acyltransferase 2, mitochondrial (Gpat2, D3ZI76); 1-acylglycerol-3-phosphate O-acyltransferase 1; Lipin 2; Diacylglycerol O-acyltransferase 1 (Dgat1, Q9ERM3)

Metabolites
Coenzyme A; DG(21:0/i-20:0/0:0); Dihydroxyacetone phosphate; Glycerol 3-phosphate; Heneicosanoyl-CoA; Hydrogen Ion; Isodocosanoyl-CoA; Isoeicosanoyl-CoA; LPA(21:0/0:0); NAD; NADH; PA(21:0/i-20:0); Phosphate; TG(21:0/i-20:0/i-22:0); Water